One subsystem of Listeria_innocua_Clip11262_SEED_model (yw595/SEED), a genome-scale metabolic model of Listeria innocua Clip11262: 6 reactions and 6 genes.

- H2O + Thiamin <=> H+ + Toxopyrimidine + 4-Methyl-5--2-hydroxyethyl-thiazole in the cytosol. Thiamin hydrolase (EC 3.5.99.2), encoded by peg.338.
- ATP + Toxopyrimidine <=> ADP + 4-Amino-5-phosphomethyl-2-methylpyrimidine in the cytosol. ATP:4-amino-5-hydroxymethyl-2-methylpyrimidine 5-phosphotransferase (EC 2.7.1.49), encoded by (peg.340) or (peg.663).
- ATP + 4-Amino-5-phosphomethyl-2-methylpyrimidine <=> ADP + 4-Amino-2-methyl-5-diphosphomethylpyrimidine in the cytosol. ATP:4-amino-2-methyl-5-phosphomethylpyrimidine phosphotransferase (EC 2.7.4.7), encoded by (peg.340) or (peg.663).
- H+ + 4-Methyl-5--2-phosphoethyl-thiazole + 4-Amino-2-methyl-5-diphosphomethylpyrimidine <=> PPi + Thiamine phosphate in the cytosol. 2-Methyl-4-amino-5-hydroxymethylpyrimidine-diphosphate:4-methyl-5- (EC 2.5.1.3), encoded by peg.341.
- ATP + 4-Methyl-5--2-hydroxyethyl-thiazole <=> ADP + 4-Methyl-5--2-phosphoethyl-thiazole in the cytosol. ATP:4-methyl-5-(2-hydroxyethyl)-thiazole 2-phosphotransferase (EC 2.7.1.50), encoded by peg.339.
- ATP + Thiamin <=> AMP + TPP in the cytosol. ATP:thiamin pyrophosphotransferase (EC 2.7.6.2), encoded by peg.1918.

Genes: peg.338, peg.1918, peg.341, peg.339, peg.340, peg.663

Subsystem: Thiamin biosynthesis